1496.5909.PATRIC.KEGGprot.bhi (csbl/cdifficile_diet_interactions): Styrene degradation
Organism: an organism or community that the file does not name
3 reactions and 5 genes.
The model file names no subsystems; reactions are grouped by the subsystem or pathway that their identifiers have in BiGG, VMH, KEGG or MetaCyc, so a group may be only a fragment of its pathway.
Gene identifiers with a prefix, such as lagg:B0E33_10030, appear to be sequence matches in KEGG and can belong to other species.

1. Acrylamidase, EC 3.5.1.4
   Acrylamide + H2O => Acrylate + NH3  (cytosol)
   Genes: lagg:B0E33_10030 or fbt:D770_25305

2. 2-Hydroxy-6-oxoocta-2,4,7-trienoate formylhydrolase, EC 3.7.1.9
   2-Hydroxy-6-oxoocta-2,4,7-trienoate + H2O => Oxopent-4-enoate + H+ + Acrylate  (cytosol)
   Genes: pnp:IJ22_48610

3. NIT2 (NITRILASE 2), EC 3.5.5.1
   NH3 + PACT => Benzyl cyanide + 2 H2O + H+  (cytosol)
   Genes: cdc:CD196_2686 or lrs:PX52LOC_04805